# Biosynthesis of cofactors - Micropterus salmoides (largemouth bass)
KEGG pathway msam01240
Organism: Micropterus salmoides (largemouth bass) (Eukaryotes > Animals > Fishes > other Teleostei)
Projected from a reference pathway through KEGG orthologs, so not all of it need apply to this organism.
Class: Pathway map

Heme biosynthesis, animals and fungi, glycine => heme (module M00868, complete in this genome)
Step 1: Glycine => 5-Aminolevulinate. Succinyl-CoA + Glycine <=> 5-Aminolevulinate + CoA + CO2 (R00830, EC 2.3.1.37). Catalysed by 5-aminolevulinate synthase: alas1 (119886305), 119905566, alas2 (119905987).
Step 2: 5-Aminolevulinate => Porphobilinogen. 2 5-Aminolevulinate <=> Porphobilinogen + 2 H2O (R00036, EC 4.2.1.24). Catalysed by porphobilinogen synthase: alad (119914742).
Step 3: Porphobilinogen => Hydroxymethylbilane. 4 Porphobilinogen + H2O <=> Hydroxymethylbilane + 4 Ammonia (R00084, EC 2.5.1.61). Catalysed by hydroxymethylbilane synthase: 119882645.
Step 4: Hydroxymethylbilane => Uroporphyrinogen III. Hydroxymethylbilane <=> Uroporphyrinogen III + H2O (R03165, EC 4.2.1.75). Catalysed by uroporphyrinogen-III synthase: uros (119916302).
Step 5: Uroporphyrinogen III => Coproporphyrinogen III. Uroporphyrinogen III <=> Coproporphyrinogen III + 4 CO2 (R03197, EC 4.1.1.37). Catalysed by uroporphyrinogen decarboxylase: urod (119902530).
Step 6: Coproporphyrinogen III => Protoporphyrinogen IX. Coproporphyrinogen III + Oxygen <=> Protoporphyrinogen IX + 2 CO2 + 2 H2O (R03220, EC 1.3.3.3). Catalysed by coproporphyrinogen III oxidase: cpox (119900666).
Step 7: Protoporphyrinogen IX => Protoporphyrin. Protoporphyrinogen IX + 3 Oxygen <=> Protoporphyrin + 3 Hydrogen peroxide (R03222, EC 1.3.3.4). Catalysed by protoporphyrinogen/coproporphyrinogen III oxidase: ppox (119896907).
Step 8: Protoporphyrin => Heme. Protoporphyrin + Fe2+ <=> Heme + 2 H+ (R00310, EC 4.98.1.1). Catalysed by protoporphyrin/coproporphyrin ferrochelatase: fech (119914050).

NAD biosynthesis, tryptophan => quinolinate => NAD (module M00912, complete in this genome)
Step 1: L-Tryptophan => L-Formylkynurenine. L-Tryptophan + Oxygen <=> L-Formylkynurenine (R00678, EC 1.13.11.11, 1.13.11.52). Catalysed by tryptophan 2,3-dioxygenase: tdo2a (119888552); indoleamine 2,3-dioxygenase: ido1 (119891997), 119917540.
Step 2: L-Formylkynurenine => L-Kynurenine. L-Formylkynurenine + H2O <=> Formate + L-Kynurenine (R01959, EC 3.5.1.9). Catalysed by arylformamidase: afmid (119899553).
Step 3: L-Kynurenine => 3-Hydroxy-L-kynurenine. L-Kynurenine + Oxygen + NADPH + H+ <=> 3-Hydroxy-L-kynurenine + NADP+ + H2O (R01960, EC 1.14.13.9). Catalysed by kynurenine 3-monooxygenase: 119916985.
Step 4: 3-Hydroxy-L-kynurenine => 3-Hydroxyanthranilate. 3-Hydroxy-L-kynurenine + H2O <=> 3-Hydroxyanthranilate + L-Alanine (R02668, EC 3.7.1.3). Catalysed by kynureninase: kynu (119905210).
Step 5: 3-Hydroxyanthranilate => 2-Amino-3-carboxymuconate semialdehyde. 3-Hydroxyanthranilate + Oxygen <=> 2-Amino-3-carboxymuconate semialdehyde (R02665, EC 1.13.11.6). Catalysed by 3-hydroxyanthranilate 3,4-dioxygenase: 119917390, 119917391.
Step 6: 2-Amino-3-carboxymuconate semialdehyde => Quinolinate. Quinolinate + H2O <=> 2-Amino-3-carboxymuconate semialdehyde (R04293). Non-enzymatic.
Step 7: Quinolinate => Nicotinate D-ribonucleotide. Nicotinate D-ribonucleotide + Diphosphate + CO2 <=> Quinolinate + 5-Phospho-alpha-D-ribose 1-diphosphate (R03348, EC 2.4.2.19). Catalysed by nicotinate-nucleotide pyrophosphorylase (carboxylating): 119899753.
Step 8: Nicotinate D-ribonucleotide => Deamino-NAD+. ATP + Nicotinate D-ribonucleotide <=> Diphosphate + Deamino-NAD+ (R03005, EC 2.7.7.1, 2.7.7.18). Catalysed by nicotinamide mononucleotide adenylyltransferase: nmnat2 (119902740), 119902984, 119905620.
Step 9: Deamino-NAD+ => NAD+. ATP + Deamino-NAD+ + L-Glutamine + H2O <=> AMP + Diphosphate + NAD+ + L-Glutamate (R00257, EC 6.3.5.1). Catalysed by NAD+ synthase (glutamine-hydrolysing): 119882708, nadsyn1 (119890018).

Ubiquinone biosynthesis, eukaryotes, 4-hydroxybenzoate + polyprenyl-PP => ubiquinone (module M00128, complete in this genome)
Step 1: 4-Hydroxybenzoate + all-trans-Polyprenyl diphosphate => 4-Hydroxy-3-polyprenylbenzoate. all-trans-Polyprenyl diphosphate + 4-Hydroxybenzoate <=> 4-Hydroxy-3-polyprenylbenzoate + Diphosphate (R05000, EC 2.5.1.39). Catalysed by 4-hydroxybenzoate polyprenyltransferase: coq2 (119891931).
Step 2: 4-Hydroxy-3-polyprenylbenzoate => 3,4-Dihydroxy-5-polyprenylbenzoate. 4-Hydroxy-3-polyprenylbenzoate + 2 Reduced [2Fe-2S] ferredoxin + Oxygen + 2 H+ <=> 3,4-Dihydroxy-5-polyprenylbenzoate + 2 Oxidized [2Fe-2S] ferredoxin + H2O (R08770, EC 1.14.15.45). Catalysed by 4-hydroxy-3-polyprenylbenzoate 5-hydroxylase / 2-methoxy-6-polyprenylphenol 4-hydroxylase: coq6 (119910219).
Step 3: 3,4-Dihydroxy-5-polyprenylbenzoate => 3-Methoxy-4-hydroxy-5-polyprenylbenzoate. 3,4-Dihydroxy-5-polyprenylbenzoate + S-Adenosyl-L-methionine <=> 3-Methoxy-4-hydroxy-5-polyprenylbenzoate + S-Adenosyl-L-homocysteine (R08771, EC 2.1.1.114). Catalysed by polyprenyldihydroxybenzoate methyltransferase / 3-demethylubiquinol 3-O-methyltransferase: coq3 (119898031).
Step 4: 3-Methoxy-4-hydroxy-5-polyprenylbenzoate => 2-Polyprenyl-6-methoxyphenol. 3-Methoxy-4-hydroxy-5-polyprenylbenzoate <=> 2-Polyprenyl-6-methoxyphenol + CO2 (R08772, EC 4.1.1.130). Catalysed by 4-hydroxy-3-methoxy-5-polyprenylbenzoate decarboxylase: coq4 (119914705).
Step 5: 2-Polyprenyl-6-methoxyphenol => 2-Methoxy-6-all-trans-polyprenyl-1,4-benzoquinol. 2-Polyprenyl-6-methoxyphenol + 2 Reduced [2Fe-2S] ferredoxin + Oxygen + 2 H+ <=> 2-Methoxy-6-all-trans-polyprenyl-1,4-benzoquinol + 2 Oxidized [2Fe-2S] ferredoxin + H2O (R13426, EC 1.14.15.46). Catalysed by 4-hydroxy-3-polyprenylbenzoate 5-hydroxylase / 2-methoxy-6-polyprenylphenol 4-hydroxylase: coq6.
Step 6: 2-Methoxy-6-all-trans-polyprenyl-1,4-benzoquinol => 5-Methoxy-2-methyl-3-(all-trans-polyprenyl)benzene-1,4-diol. S-Adenosyl-L-methionine + 2-Methoxy-6-all-trans-polyprenyl-1,4-benzoquinol <=> S-Adenosyl-L-homocysteine + 5-Methoxy-2-methyl-3-(all-trans-polyprenyl)benzene-1,4-diol (R09737, EC 2.1.1.201). Catalysed by 2-methoxy-6-polyprenyl-1,4-benzoquinol methylase: coq5 (119891343).
Step 7: 5-Methoxy-2-methyl-3-(all-trans-polyprenyl)benzene-1,4-diol => 2-Polyprenyl-3-methyl-6-methoxy-1,4-benzoquinone. Reaction R13456. No gene is listed for this step.
Step 8: 2-Polyprenyl-3-methyl-6-methoxy-1,4-benzoquinone => 2-Polyprenyl-3-methyl-5-hydroxy-6-methoxy-1,4-benzoquinone. 2-Polyprenyl-3-methyl-6-methoxy-1,4-benzoquinone + NADH + Oxygen <=> 2-Polyprenyl-3-methyl-5-hydroxy-6-methoxy-1,4-benzoquinone + NAD+ + H2O (R13408, EC 1.14.13.253). Catalysed by 3-demethoxyubiquinone 3-hydroxylase (NADH): coq7 (119899615).
Step 9: 2-Polyprenyl-3-methyl-5-hydroxy-6-methoxy-1,4-benzoquinone => Ubiquinone. 2-Polyprenyl-3-methyl-5-hydroxy-6-methoxy-1,4-benzoquinone + S-Adenosyl-L-methionine <=> Ubiquinone + S-Adenosyl-L-homocysteine (R08781, EC 2.1.1.64). Catalysed by polyprenyldihydroxybenzoate methyltransferase / 3-demethylubiquinol 3-O-methyltransferase: coq3.

Adenine ribonucleotide biosynthesis, IMP => ADP,ATP (module M00049, complete in this genome)
Step 1: IMP => N6-(1,2-Dicarboxyethyl)-AMP. GTP + IMP + L-Aspartate <=> GDP + Orthophosphate + N6-(1,2-Dicarboxyethyl)-AMP (R01135, EC 6.3.4.4). Catalysed by adenylosuccinate synthase: adss2l (119895605), adss1 (119909841), 119916831.
Step 2: N6-(1,2-Dicarboxyethyl)-AMP => AMP. N6-(1,2-Dicarboxyethyl)-AMP <=> Fumarate + AMP (R01083, EC 4.3.2.2). Catalysed by adenylosuccinate lyase: adsl (119885384).
Step 3: AMP => ADP. ATP + AMP <=> 2 ADP (R00127, EC 2.7.4.3). Catalysed by adenylate kinase: ak8 (119891590), 119892348, ak4 (119900411), ak5 (119902846), ak2 (119907265), 119909540, ak7b (119909988), ak1 (119914799); adenylate kinase: ak6 (119891467); adenylate/nucleoside-diphosphate kinase: ak9 (119916743). Alternatively: Nucleoside triphosphate + AMP <=> NDP + ADP (R00333, EC 2.7.4.10). Catalysed by nucleoside-triphosphate--adenylate kinase: ak3 (119914902).
Step 4: ADP => ATP. ATP + NDP <=> ADP + Nucleoside triphosphate (R00331, EC 2.7.4.6). Catalysed by nucleoside-diphosphate kinase: nme3 (119886503), nme4 (119886744), 119895683, nme7 (119901150), nme6 (119909251), 119916063; adenylate/nucleoside-diphosphate kinase: ak9.

Pyrimidine ribonucleotide biosynthesis, UMP => UDP/UTP,CDP/CTP (module M00052, complete in this genome)
Step 1: UMP <=> UDP. ATP + UMP <=> ADP + UDP (R00158, EC 2.7.4.14). Catalysed by UMP-CMP kinase: cmpk1 (119902306); UMP-CMP kinase 2, mitochondrial: cmpk2 (119910891).
Step 2: UDP <=> UTP. ATP + UDP <=> ADP + UTP (R00156, EC 2.7.4.6). Catalysed by nucleoside-diphosphate kinase: nme3, nme4, 119895683, nme7, nme6, 119916063; adenylate/nucleoside-diphosphate kinase: ak9.
Step 3: UTP => CTP. ATP + UTP + Ammonia <=> ADP + Orthophosphate + CTP (R00571, EC 6.3.4.2). Catalysed by CTP synthase: 119897317, 119903259. Alternatively: ATP + UTP + L-Glutamine + H2O <=> ADP + Orthophosphate + CTP + L-Glutamate (R00573, EC 6.3.4.2). Catalysed by CTP synthase: 119897317, 119903259.
Step 4: CTP <=> CDP. ATP + CDP <=> ADP + CTP (R00570, EC 2.7.4.6). Catalysed by nucleoside-diphosphate kinase: nme3, nme4, 119895683, nme7, nme6, 119916063; adenylate/nucleoside-diphosphate kinase: ak9.

C1-unit interconversion, eukaryotes (module M00141, complete in this genome)
Step 1: Tetrahydrofolate => 5,10-Methylenetetrahydrofolate. 5,10-Methylenetetrahydrofolate + Glycine + H2O <=> Tetrahydrofolate + L-Serine (R00945, EC 2.1.2.1). Catalysed by glycine hydroxymethyltransferase: shmt1 (119885366), shmt2 (119885826), 119905685.
Step 2: 5,10-Methylenetetrahydrofolate <=> 5,10-Methenyltetrahydrofolate. 5,10-Methylenetetrahydrofolate + NADP+ <=> 5,10-Methenyltetrahydrofolate + NADPH (R01220, EC 1.5.1.5). Catalysed by methylenetetrahydrofolate dehydrogenase (NADP+) / methenyltetrahydrofolate cyclohydrolase / formyltetrahydrofolate synthetase: mthfd1b (119909874). Alternatively: 5,10-Methylenetetrahydrofolate + NAD+ <=> 5,10-Methenyltetrahydrofolate + NADH (R01218, EC 1.5.1.15). Catalysed by methylenetetrahydrofolate dehydrogenase(NAD+) / 5,10-methenyltetrahydrofolate cyclohydrolase: mthfd2 (119891386), mthfd2l (119892515).
Step 3: 5,10-Methenyltetrahydrofolate <=> 10-Formyltetrahydrofolate. 5,10-Methenyltetrahydrofolate + H2O <=> 10-Formyltetrahydrofolate + H+ (R01655, EC 3.5.4.9). Catalysed by methylenetetrahydrofolate dehydrogenase (NADP+) / methenyltetrahydrofolate cyclohydrolase / formyltetrahydrofolate synthetase: mthfd1b; methylenetetrahydrofolate dehydrogenase(NAD+) / 5,10-methenyltetrahydrofolate cyclohydrolase: mthfd2, mthfd2l.
Step 4: 10-Formyltetrahydrofolate => Tetrahydrofolate. Tetrahydrofolate + Formate + ATP <=> ADP + Orthophosphate + 10-Formyltetrahydrofolate (R00943, EC 6.3.4.3). Catalysed by methylenetetrahydrofolate dehydrogenase (NADP+) / methenyltetrahydrofolate cyclohydrolase / formyltetrahydrofolate synthetase: mthfd1b; monofunctional C1-tetrahydrofolate synthase, mitochondrial: mthfd1l (119909050), 119909357.

Coenzyme A biosynthesis, pantothenate => CoA (module M00120, complete in this genome)
Step 1: Pantothenate => D-4'-Phosphopantothenate. ATP + Pantothenate <=> ADP + D-4'-Phosphopantothenate (R03018, EC 2.7.1.33). Catalysed by type II pantothenate kinase: pank2 (119909964), pank1a (119916878).
Step 2: D-4'-Phosphopantothenate => (R)-4'-Phosphopantothenoyl-L-cysteine. ATP + D-4'-Phosphopantothenate + L-Cysteine <=> AMP + Diphosphate + (R)-4'-Phosphopantothenoyl-L-cysteine (R04230, EC 6.3.2.51). Catalysed by phosphopantothenate---cysteine ligase (ATP): ppcs (119886795).
Step 3: (R)-4'-Phosphopantothenoyl-L-cysteine => Pantetheine 4'-phosphate. (R)-4'-Phosphopantothenoyl-L-cysteine <=> Pantetheine 4'-phosphate + CO2 (R03269, EC 4.1.1.36). Catalysed by phosphopantothenoylcysteine decarboxylase: ppcdc (119893184).
Step 4: Pantetheine 4'-phosphate => Dephospho-CoA. ATP + Pantetheine 4'-phosphate <=> Diphosphate + Dephospho-CoA (R03035, EC 2.7.7.3). Catalysed by phosphopantetheine adenylyltransferase / dephospho-CoA kinase: coasy (119915527).
Step 5: Dephospho-CoA => CoA. ATP + Dephospho-CoA <=> ADP + CoA (R00130, EC 2.7.1.24). Catalysed by dephospho-CoA kinase: dcakd (119915922); phosphopantetheine adenylyltransferase / dephospho-CoA kinase: coasy.

Molybdenum cofactor biosynthesis, GTP => molybdenum cofactor (module M00880, complete in this genome)
Step 1: GTP => (8S)-3',8-Cyclo-7,8-dihydroguanosine 5'-triphosphate. GTP + S-Adenosyl-L-methionine + Reduced acceptor <=> (8S)-3',8-Cyclo-7,8-dihydroguanosine 5'-triphosphate + 5'-Deoxyadenosine + L-Methionine + Acceptor (R09394, EC 4.1.99.22). Catalysed by GTP 3',8-cyclase / cyclic pyranopterin monophosphate synthase: mocs1 (119910073).
Step 2: (8S)-3',8-Cyclo-7,8-dihydroguanosine 5'-triphosphate => Precursor Z. (8S)-3',8-Cyclo-7,8-dihydroguanosine 5'-triphosphate + H2O <=> Precursor Z + Diphosphate (R11372, EC 4.6.1.17). Catalysed by GTP 3',8-cyclase / cyclic pyranopterin monophosphate synthase: mocs1.
Step 3: Precursor Z => Molybdopterin. Precursor Z + 2 Thiocarboxy-[sulfur-carrier protein] <=> Molybdopterin + 2 Sulfur-carrier protein (R09395, EC 2.8.1.12). Catalysed by molybdopterin synthase catalytic subunit: 119914871, 119914872.
Step 4: Molybdopterin => Adenylated molybdopterin. ATP + Molybdopterin <=> Diphosphate + Adenylated molybdopterin (R09726, EC 2.7.7.75). Catalysed by gephyrin: gphnb (119909506), gphna (119910991).
Step 5: Adenylated molybdopterin => Molybdoenzyme molybdenum cofactor. Adenylated molybdopterin + Molybdate <=> Molybdoenzyme molybdenum cofactor + AMP + H2O (R09735, EC 2.10.1.1). Catalysed by gephyrin: gphnb, gphna.

Lipoic acid biosynthesis, animals and bacteria, octanoyl-ACP => dihydrolipoyl-H => dihydrolipoyl-E2 (module M00883, complete in this genome)
Step 1: Octanoyl-[acp] => [Glycine cleavage system H]-N6-octanoyl-L-lysine. Octanoyl-[acp] + Glycine cleavage system H <=> [Glycine cleavage system H]-N6-octanoyl-L-lysine + Acyl-carrier protein (R12428, EC 2.3.1.181). Catalysed by lipoyl(octanoyl) transferase 2: lipt2 (119882671).
Step 2: [Glycine cleavage system H]-N6-octanoyl-L-lysine => Dihydrolipoylprotein. [Glycine cleavage system H]-N6-octanoyl-L-lysine + [Fe-S] cluster scaffold protein carrying a [4Fe-4S]2+ cluster + 2 S-Adenosyl-L-methionine + 2 Reduced [2Fe-2S] ferredoxin + 8 H+ <=> Dihydrolipoylprotein + [Fe-S] cluster scaffold protein + 2 Hydrogen sulfide + 4 Fe2+ + 2 L-Methionine + 2 5'-Deoxyadenosine + 2 Oxidized [2Fe-2S] ferredoxin (R12424, EC 2.8.1.8). Catalysed by lipoyl synthase: lias (119899075).
Step 3: Dihydrolipoylprotein => Enzyme N6-(dihydrolipoyl)lysine. Dihydrolipoylprotein + Lipoyl-carrier protein E2 <=> Glycine cleavage system H + Enzyme N6-(dihydrolipoyl)lysine (R12432, EC 2.3.1.204). Catalysed by lipoyltransferase 1: lipt1 (119908658).

Glutathione biosynthesis, glutamate => glutathione (module M00118, complete in this genome)
Step 1: L-Glutamate => gamma-L-Glutamyl-L-cysteine. ATP + L-Glutamate + L-Cysteine <=> ADP + Orthophosphate + gamma-L-Glutamyl-L-cysteine (R00894, EC 6.3.2.2). Catalysed by glutamate---cysteine ligase catalytic subunit: gclc (119917341); glutamate---cysteine ligase regulatory subunit: gclm (119900737).
Step 2: gamma-L-Glutamyl-L-cysteine => Glutathione. ATP + gamma-L-Glutamyl-L-cysteine + Glycine <=> ADP + Orthophosphate + Glutathione (R00497, EC 6.3.2.3). Catalysed by glutathione synthase: gss (119905734).

Ascorbate biosynthesis, animals, glucose-1P => ascorbate (module M00129, partly present)
Step 1: D-Glucose 1-phosphate => UDP-glucose. UTP + D-Glucose 1-phosphate <=> Diphosphate + UDP-glucose (R00289, EC 2.7.7.9). Catalysed by UTP--glucose-1-phosphate uridylyltransferase: 119915305, 119915335, ugp2b (119917044).
Step 2: UDP-glucose => UDP-glucuronate. UDP-glucose + H2O + 2 NAD+ <=> UDP-glucuronate + 2 NADH + 2 H+ (R00286, EC 1.1.1.22). Catalysed by UDPglucose 6-dehydrogenase: ugdh (119899074).
Step 3: UDP-glucuronate => beta-D-Glucuronoside. UDP-glucuronate + ROH <=> UDP + beta-D-Glucuronoside (R01383, EC 2.4.1.17). Catalysed by glucuronosyltransferase: 119890514, 119890515, 119890516, 119890517, 119890649, 119891886, 119892485, 119892487, 119892488, 119893832, 119894628, 119895413, ugt5d1 (119895415), 119902456, 119902457, 119903899, ugt5g1 (119912861), 119914166, 119915487.
Step 4: beta-D-Glucuronoside => D-Glucuronate. H2O + beta-D-Glucuronoside <=> D-Glucuronate + Alcohol (R01478, EC 3.2.1.31). Catalysed by beta-glucuronidase: gusb (119894920).
Step 5: D-Glucuronate => L-Gulonate. L-Gulonate + NADP+ <=> D-Glucuronate + NADPH + H+ (R01481, EC 1.1.1.2). Catalysed by alcohol dehydrogenase (NADP+): akr1a1a (119892115), 119901235, 119918725.
Step 6: L-Gulonate => L-Gulono-1,4-lactone. L-Gulono-1,4-lactone + H2O <=> L-Gulonate (R02933, EC 3.1.1.17). Catalysed by gluconolactonase: 119910718, 119910807.
Step 7: L-Gulono-1,4-lactone => Ascorbate. Reaction R03184 then R00647 or R10053. No gene is listed for this step.

De novo pyrimidine biosynthesis, glutamine (+ PRPP) => UMP (module M00051, partly present)
Step 1: L-Glutamine => Carbamoyl phosphate. 2 ATP + L-Glutamine + HCO3- + H2O <=> 2 ADP + Orthophosphate + L-Glutamate + Carbamoyl phosphate (R00575, EC 6.3.5.5). Catalysed by carbamoyl-phosphate synthase / aspartate carbamoyltransferase / dihydroorotase: cad (119909048).
Step 2: Carbamoyl phosphate => N-Carbamoyl-L-aspartate. Carbamoyl phosphate + L-Aspartate <=> Orthophosphate + N-Carbamoyl-L-aspartate (R01397, EC 2.1.3.2). Catalysed by carbamoyl-phosphate synthase / aspartate carbamoyltransferase / dihydroorotase: cad.
Step 3: N-Carbamoyl-L-aspartate => (S)-Dihydroorotate. (S)-Dihydroorotate + H2O <=> N-Carbamoyl-L-aspartate (R01993, EC 3.5.2.3). Catalysed by carbamoyl-phosphate synthase / aspartate carbamoyltransferase / dihydroorotase: cad.
Step 4: (S)-Dihydroorotate => Orotate. (S)-Dihydroorotate + Quinone <=> Orotate + Hydroquinone (R01868, EC 1.3.5.2). Catalysed by dihydroorotate dehydrogenase: 119890447, 119890453.
Step 5: Orotate + 5-Phospho-alpha-D-ribose 1-diphosphate => Orotidine 5'-phosphate. Orotidine 5'-phosphate + Diphosphate <=> Orotate + 5-Phospho-alpha-D-ribose 1-diphosphate (R01870, EC 2.4.2.10). Catalysed by uridine monophosphate synthetase: umps (119903883).
Step 6: Orotidine 5'-phosphate => UMP. Orotidine 5'-phosphate <=> UMP + CO2 (R00965, EC 4.1.1.23). Catalysed by uridine monophosphate synthetase: umps.

Heme biosynthesis, bacteria, glutamyl-tRNA => coproporphyrin III => heme (module M00926, partly present)
Step 1: L-Glutamyl-tRNA(Glu) => (S)-4-Amino-5-oxopentanoate. Reaction R04109. No gene is listed for this step.
Step 2: (S)-4-Amino-5-oxopentanoate => 5-Aminolevulinate. Reaction R02272. No gene is listed for this step.
Step 3: 5-Aminolevulinate => Porphobilinogen. Reaction R00036 (alad), as in step 2 of module M00868.
Step 4: Porphobilinogen => Hydroxymethylbilane. Reaction R00084 (119882645), as in step 3 of module M00868.
Step 5: Hydroxymethylbilane => Uroporphyrinogen III. Reaction R03165 (uros), as in step 4 of module M00868.
Step 6: Uroporphyrinogen III => Coproporphyrinogen III. Reaction R03197 (urod), as in step 5 of module M00868.
Step 7: Coproporphyrinogen III => Coproporphyrin III. Coproporphyrinogen III + 3 Oxygen <=> Coproporphyrin III + 3 Hydrogen peroxide (R04178, EC 1.3.3.15). Catalysed by protoporphyrinogen/coproporphyrinogen III oxidase: ppox.
Step 8: Coproporphyrin III => Fe-coproporphyrin III. Fe-coproporphyrin III + 2 H+ <=> Coproporphyrin III + Fe2+ (R11329, EC 4.99.1.9). Catalysed by protoporphyrin/coproporphyrin ferrochelatase: fech.
Step 9: Fe-coproporphyrin III => Heme. Reaction R11522. No gene is listed for this step.

NAD biosynthesis, aspartate => quinolinate => NAD (module M00115, partly present)
Step 1: L-Aspartate => Iminoaspartate. L-Aspartate + NAD+ <=> Iminoaspartate + NADH + H+ (R07410, EC 1.4.1.21). Catalysed by aspartate dehydrogenase: aspdh (119886615). Alternatively: L-Aspartate + NADP+ <=> Iminoaspartate + NADPH + H+ (R07407, EC 1.4.1.21). Catalysed by aspartate dehydrogenase: aspdh.
Step 2: Iminoaspartate => Quinolinate. Reaction R04292. No gene is listed for this step.
Step 3: Quinolinate => Nicotinate D-ribonucleotide. Reaction R03348 (119899753), as in step 7 of module M00912.
Step 4: Nicotinate D-ribonucleotide => Deamino-NAD+. Reaction R03005 (nmnat2, 119902984, 119905620), as in step 8 of module M00912.
Step 5: Deamino-NAD+ => NAD+. Reaction R00257 (119882708, nadsyn1), as in step 9 of module M00912.

Lipoic acid biosynthesis, plants and bacteria, octanoyl-ACP => dihydrolipoyl-E2/H (module M00881, partly present)
Step 1: Octanoyl-[acp] => [Lipoyl-carrier protein E2]-N6-octanoyl-L-lysine. Octanoyl-[acp] + Lipoyl-carrier protein E2 <=> [Lipoyl-carrier protein E2]-N6-octanoyl-L-lysine + Acyl-carrier protein (R12427, EC 2.3.1.181). Catalysed by lipoyltransferase 1: lipt1.
Step 2: [Lipoyl-carrier protein E2]-N6-octanoyl-L-lysine => Enzyme N6-(dihydrolipoyl)lysine. [Lipoyl-carrier protein E2]-N6-octanoyl-L-lysine + [Fe-S] cluster scaffold protein carrying a [4Fe-4S]2+ cluster + 2 S-Adenosyl-L-methionine + 2 Reduced [2Fe-2S] ferredoxin + 8 H+ <=> Enzyme N6-(dihydrolipoyl)lysine + [Fe-S] cluster scaffold protein + 2 Hydrogen sulfide + 4 Fe2+ + 2 L-Methionine + 2 5'-Deoxyadenosine + 2 Oxidized [2Fe-2S] ferredoxin (R12423, EC 2.8.1.8). Catalysed by lipoyl synthase: lias.
Step 3: From the substrate of step 1: Octanoyl-[acp] => [Glycine cleavage system H]-N6-octanoyl-L-lysine. Reaction R12428 (lipt2), as in step 1 of module M00883.
Step 4: [Glycine cleavage system H]-N6-octanoyl-L-lysine => Dihydrolipoylprotein. Reaction R12424 (lias), as in step 2 of module M00883.

Further reactions
  L-Glutamate => L-Glutamyl-tRNA(Glu). tRNA(Glu) + L-Glutamate + ATP <=> L-Glutamyl-tRNA(Glu) + Diphosphate + AMP (R05578, EC 6.1.1.17). Catalysed by glutamyl-tRNA synthetase: ears2 (119898678); bifunctional glutamyl/prolyl-tRNA synthetase: eprs1 (119889796).
  Malonyl-[acp] methyl ester => 3-Ketoglutaryl-[acp] methyl ester. Malonyl-[acp] methyl ester + Malonyl-[acyl-carrier protein] <=> 3-Ketoglutaryl-[acp] methyl ester + CO2 + Acyl-carrier protein (R10115, EC 2.3.1.179). Catalysed by 3-oxoacyl-[acyl-carrier-protein] synthase II: oxsm (119906729).
  Glutaryl-[acp] methyl ester => 3-Ketopimeloyl-[acp] methyl ester. Glutaryl-[acp] methyl ester + Malonyl-[acyl-carrier protein] <=> 3-Ketopimeloyl-[acp] methyl ester + CO2 + Acyl-carrier protein (R10119, EC 2.3.1.179). Catalysed by 3-oxoacyl-[acyl-carrier-protein] synthase II: oxsm.
  Riboflavin => FMN. ATP + Riboflavin <=> ADP + FMN (R00549, EC 2.7.1.26). Catalysed by riboflavin kinase: rfk (119891358).
  FMN => FAD. ATP + FMN <=> Diphosphate + FAD (R00161, EC 2.7.7.2). Catalysed by FAD synthetase: flad1 (119897595).
  5-Methoxy-2-methyl-3-(all-trans-polyprenyl)benzene-1,4-diol => 3-Demethylubiquinol. 5-Methoxy-2-methyl-3-(all-trans-polyprenyl)benzene-1,4-diol + Reduced acceptor + Oxygen <=> 3-Demethylubiquinol + Acceptor + H2O (R12067, EC 1.14.99.60). Catalysed by 3-demethoxyubiquinol 3-hydroxylase: coq7.
  Cob(II)yrinate a,c diamide => Adenosyl cobyrinate a,c diamide. 2 ATP + 2 Cob(II)yrinate a,c diamide + [Reduced NADPH---hemoprotein reductase] <=> 2 Triphosphate + 2 Adenosyl cobyrinate a,c diamide + [Oxidized NADPH---hemoprotein reductase] (R12184, EC 2.5.1.17). Catalysed by cob(I)alamin adenosyltransferase: mmab (119892311).
  D-Fructose 6-phosphate => D-Mannose 6-phosphate. D-Mannose 6-phosphate <=> D-Fructose 6-phosphate (R00772, EC 5.3.1.8). Catalysed by mannose-6-phosphate isomerase: mpi (119893542).
  D-Mannose 6-phosphate <=> D-Mannose 1-phosphate (R01818, EC 5.4.2.8). Catalysed by phosphomannomutase: pmm1 (119884758), pmm2 (119899815).
  D-Mannose 1-phosphate => GDP-mannose. GTP + D-Mannose 1-phosphate <=> Diphosphate + GDP-mannose (R00885, EC 2.7.7.13). Catalysed by mannose-1-phosphate guanylyltransferase: gmppb (119882026), gmppaa (119903910).
  Dihydropteroate => Dihydrofolate. ATP + Dihydropteroate + L-Glutamate <=> ADP + Orthophosphate + Dihydrofolate (R02237, EC 6.3.2.17). Catalysed by folylpolyglutamate synthase: fpgs (119914396).
  Dihydrofolate <=> Tetrahydrofolate. Tetrahydrofolate + NAD+ <=> Dihydrofolate + NADH + H+ (R00936, EC 1.5.1.3). Catalysed by dihydrofolate reductase: 119882218, dhfr (119886830), zgc:153031 (119893353).
  Dihydrofolate <=> Tetrahydrofolate. Tetrahydrofolate + NADP+ <=> Dihydrofolate + NADPH + H+ (R00939, EC 1.5.1.3). Catalysed by dihydrofolate reductase: 119882218, dhfr, zgc:153031.
  2-Oxo-3-hydroxy-4-phosphobutanoate <=> O-Phospho-4-hydroxy-L-threonine. O-Phospho-4-hydroxy-L-threonine + 2-Oxoglutarate <=> 2-Oxo-3-hydroxy-4-phosphobutanoate + L-Glutamate (R05085, EC 2.6.1.52). Catalysed by phosphoserine aminotransferase: psat1 (119892370).
  Pyridoxine phosphate => Pyridoxal phosphate. Pyridoxine phosphate + Oxygen <=> Hydrogen peroxide + Pyridoxal phosphate (R00278, EC 1.4.3.5). Catalysed by pyridoxamine 5'-phosphate oxidase: pnpo (119915395).
  Thiamin monophosphate => Thiamine. Thiamin monophosphate + H2O <=> Thiamine + Orthophosphate (R02135, EC 3.1.3.1). Catalysed by alkaline phosphatase: alp3 (119882231), alpl (119886169), 119900566, alpi.1 (119900567).
  Thiamine => Thiamin diphosphate. ATP + Thiamine <=> AMP + Thiamin diphosphate (R00619, EC 2.7.6.2). Catalysed by thiamine pyrophosphokinase: tpk1 (119908549).
  L-Valine <=> 3-Methyl-2-oxobutanoic acid. L-Valine + 2-Oxoglutarate <=> 3-Methyl-2-oxobutanoic acid + L-Glutamate (R01214, EC 2.6.1.42). Catalysed by branched-chain amino acid aminotransferase: bcat2 (119894076), bcat1 (119918112).
  3-Aminopropanal => beta-Alanine. 3-Aminopropanal + NAD+ + H2O <=> beta-Alanine + NADH + H+ (R00904, EC 1.2.1.3). Catalysed by aldehyde dehydrogenase (NAD+): aldh16a1 (119882602), 119883021, 119883022, aldh3a2b (119895948), 119896906.
  7,8-Dihydroneopterin 3'-triphosphate => 7,8-Dihydroneopterin. 7,8-Dihydroneopterin 3'-triphosphate + 3 H2O <=> 7,8-Dihydroneopterin + 3 Orthophosphate (R04620, EC 3.1.3.1). Catalysed by alkaline phosphatase: alp3, alpl, 119900566, alpi.1.
  Phylloquinol => Vitamin K1 epoxide. Gla protein + Vitamin K1 epoxide + H2O <=> Gla protein precursor + Phylloquinol + CO2 + Oxygen (R05144, EC 4.1.1.90). Catalysed by vitamin K-dependent gamma-carboxylase: ggcx (119914441).
  Vitamin K1 epoxide => Phylloquinone. Phylloquinone + Oxidized dithiothreitol + H2O <=> Vitamin K1 epoxide + Dithiothreitol (R03511, EC 1.17.4.4). Catalysed by vitamin-K-epoxide reductase (warfarin-sensitive): vkorc1l1 (119894921), vkorc1 (119915941).
  Phylloquinone => Phylloquinol. Phylloquinone + NADH + H+ <=> Phylloquinol + NAD+ (R03816, EC 1.6.5.2). Catalysed by NAD(P)H dehydrogenase (quinone): nqo1 (119890310), 119904178, 119904181, 119904182.
  Heme => Heme O. Heme + H2O + trans,trans-Farnesyl diphosphate <=> Heme O + Diphosphate (R07411, EC 2.5.1.141). Catalysed by heme o synthase: 119884946, cox10 (119916060).
  Heme O => Heme A. Heme O + H2O + 2 Acceptor <=> Heme A + 2 Reduced acceptor (R07412, EC 1.17.99.9). Catalysed by heme a synthase: 119887173, 119917259.
  GTP => 7,8-Dihydroneopterin 3'-triphosphate. GTP + H2O <=> 7,8-Dihydroneopterin 3'-triphosphate + Formate (R00424, EC 3.5.4.16). Catalysed by GTP cyclohydrolase IA: 119887532, gch1 (119890322), 119890323, gch2 (119916069), 119917219.
  7,8-Dihydroneopterin 3'-triphosphate => 6-Pyruvoyltetrahydropterin. 7,8-Dihydroneopterin 3'-triphosphate <=> 6-Pyruvoyltetrahydropterin + Triphosphate (R04286, EC 4.2.3.12). Catalysed by 6-pyruvoyltetrahydropterin/6-carboxytetrahydropterin synthase: 119915738, pts (119916168).
  6-Pyruvoyltetrahydropterin => Tetrahydrobiopterin. Tetrahydrobiopterin + 2 NADP+ <=> 6-Pyruvoyltetrahydropterin + 2 NADPH + 2 H+ (R08208, EC 1.1.1.153). Catalysed by sepiapterin reductase: sprb (119891190), spra (119914401).
  Menaquinol => 2,3-Epoxymenaquinone. 2,3-Epoxymenaquinone + Gla protein + H2O <=> Menaquinol + Gla protein precursor + CO2 + Oxygen (R09991, EC 4.1.1.90). Catalysed by vitamin K-dependent gamma-carboxylase: ggcx.
  2,3-Epoxymenaquinone => Menaquinone. 2,3-Epoxymenaquinone + Dithiothreitol <=> Menaquinone + Oxidized dithiothreitol + H2O (R09992, EC 1.17.4.4). Catalysed by vitamin-K-epoxide reductase (warfarin-sensitive): vkorc1l1, vkorc1.
  Menaquinone => Menaquinol. Menaquinone + H+ + NADH <=> Menaquinol + NAD+ (R02964, EC 1.6.5.2). Catalysed by NAD(P)H dehydrogenase (quinone): nqo1, 119904178, 119904181, 119904182.
  NAD+ => NADP+. ATP + NAD+ <=> ADP + NADP+ (R00104, EC 2.7.1.23). Catalysed by NAD+ kinase: nadkb (119901879), nadka (119905878), nadk2 (119914398).
  Dihydrofolate <=> Folate. Dihydrofolate + NAD+ <=> Folate + NADH + H+ (R02235, EC 1.5.1.3). Catalysed by dihydrofolate reductase: 119882218, dhfr, zgc:153031.
  Folate => Tetrahydrofolate. Tetrahydrofolate + 2 NAD+ <=> Folate + 2 NADH + 2 H+ (R00937, EC 1.5.1.3). Catalysed by dihydrofolate reductase: 119882218, dhfr, zgc:153031.
  Tetrahydrofolate <=> THF-L-glutamate. ATP + Tetrahydrofolate + L-Glutamate <=> ADP + Orthophosphate + THF-L-glutamate (R00942, EC 6.3.2.17). Catalysed by folylpolyglutamate synthase: fpgs.
  Folate => Tetrahydrofolate. Tetrahydrofolate + 2 NADP+ <=> Folate + 2 NADPH + 2 H+ (R00940, EC 1.5.1.3). Catalysed by dihydrofolate reductase: 119882218, dhfr, zgc:153031.
  Dihydrofolate <=> Folate. Dihydrofolate + NADP+ <=> Folate + NADPH + H+ (R02236, EC 1.5.1.3). Catalysed by dihydrofolate reductase: 119882218, dhfr, zgc:153031.
  Enzyme N6-(dihydrolipoyl)lysine <=> Enzyme N6-(lipoyl)lysine. Enzyme N6-(dihydrolipoyl)lysine + NAD+ <=> Enzyme N6-(lipoyl)lysine + NADH + H+ (R07618, EC 1.8.1.4). Catalysed by dihydrolipoyl dehydrogenase: dldh (119893559).
  beta-Carotene => Retinal. beta-Carotene + Oxygen <=> 2 Retinal (R00032, EC 1.13.11.63). Catalysed by beta-carotene 15,15'-dioxygenase: bco1l (119904985), bco1 (119908238).
  Pyridoxal <=> Pyridoxal phosphate. Pyridoxal phosphate + H2O <=> Pyridoxal + Orthophosphate (R00173, EC 3.1.3.74). Catalysed by pyridoxal phosphatase: 119891643; pyridoxal phosphate phosphatase PHOSPHO2: phospho2 (119890215).
  Pyridoxal <=> Pyridoxal phosphate. ATP + Pyridoxal <=> ADP + Pyridoxal phosphate (R00174, EC 2.7.1.35). Catalysed by pyridoxine kinase: 119903918, pdxkb (119913200).
  L-Methionine => S-Adenosyl-L-methionine. Orthophosphate + Diphosphate + S-Adenosyl-L-methionine <=> ATP + L-Methionine + H2O (R00177, EC 2.5.1.6). Catalysed by S-adenosylmethionine synthetase: mat2ab (119891393), mat2b (119895600), mat2aa (119914168), mat2al (119914621), mat1a (119917181), 119917802.
  Nicotinate => Nicotinate D-ribonucleotide. Nicotinate D-ribonucleotide + Diphosphate + ADP + Orthophosphate <=> Nicotinate + 5-Phospho-alpha-D-ribose 1-diphosphate + ATP + H2O + H+ (R01724, EC 6.3.4.21). Catalysed by nicotinate phosphoribosyltransferase: naprt (119900256).
  Cob(I)alamin => Cobamide coenzyme. ATP + Cob(I)alamin <=> Triphosphate + Cobamide coenzyme (R01492, EC 2.5.1.17). Catalysed by cob(I)alamin adenosyltransferase: mmab.
  Pyridoxine <=> Pyridoxine phosphate. ATP + Pyridoxine <=> ADP + Pyridoxine phosphate (R01909, EC 2.7.1.35). Catalysed by pyridoxine kinase: 119903918, pdxkb.
  Pyridoxine <=> Pyridoxine phosphate. Pyridoxine + Orthophosphate <=> Pyridoxine phosphate + H2O (R01911, EC 3.1.3.74). Catalysed by pyridoxal phosphatase: 119891643; pyridoxal phosphate phosphatase PHOSPHO2: phospho2.
  Retinol <=> Retinal. Retinol + NAD+ <=> Retinal + NADH + H+ (R02124, EC 1.1.1.105). Catalysed by all-trans-retinol dehydrogenase (NAD+): 119902539, 119902660.
  3-(4-Hydroxyphenyl)pyruvate => Homogentisate. 3-(4-Hydroxyphenyl)pyruvate + Oxygen <=> Homogentisate + CO2 (R02521, EC 1.13.11.27). Catalysed by 4-hydroxyphenylpyruvate dioxygenase: hpdb (119892439), hpda (119895910).
  L-Cysteine => [Enzyme]-S-sulfanylcysteine. [Enzyme]-cysteine + L-Cysteine <=> [Enzyme]-S-sulfanylcysteine + L-Alanine (R07460, EC 2.8.1.7). Catalysed by cysteine desulfurase: nfs1 (119886726).
  Retinol <=> Retinal. Retinol + NADP+ <=> Retinal + NADPH + H+ (R08379, EC 1.1.1.300). Catalysed by short-chain dehydrogenase/reductase 3: dhrs3b (119886682); retinol dehydrogenase 12: si:dkey-73n8.3 (119883128), 119887132, si:ch211-107o10.3 (119890531), 119893944, crdhl (119898234), zgc:112332 (119908538), rdh12 (119909958); retinol dehydrogenase 13: 119916184.
  7,8-Dihydrobiopterin => Tetrahydrobiopterin. Tetrahydrobiopterin + NADP+ <=> 7,8-Dihydrobiopterin + NADPH + H+ (R11765, EC 1.5.1.3). Catalysed by dihydrofolate reductase: 119882218, dhfr, zgc:153031.
  THF-polyglutamate <=> THF-polyglutamate. ATP + THF-polyglutamate(n) + L-Glutamate <=> ADP + Orthophosphate + THF-polyglutamate(n+1) (R04241, EC 6.3.2.17). Catalysed by folylpolyglutamate synthase: fpgs.
  THF-polyglutamate => Tetrahydrofolate. THF-polyglutamate + (n-1) H2O <=> Tetrahydrofolate + (n-1) L-Glutamate (R04242, EC 3.4.19.9). Catalysed by gamma-glutamyl hydrolase: zgc:171566 (119886844), gghl (119892181), ggh (119912675).

Modules complete in this genome
  Ubiquinone biosynthesis, eukaryotes, 4-hydroxybenzoate + polyprenyl-PP => ubiquinone (M00128)
  Adenine ribonucleotide biosynthesis, IMP => ADP,ATP (M00049)
  Pyrimidine ribonucleotide biosynthesis, UMP => UDP/UTP,CDP/CTP (M00052)
  C1-unit interconversion, eukaryotes (M00141)
  Glutathione biosynthesis, glutamate => glutathione (M00118)
  Coenzyme A biosynthesis, pantothenate => CoA (M00120)
  Heme biosynthesis, animals and fungi, glycine => heme (M00868)
  Tetrahydrobiopterin biosynthesis, GTP => BH4 (M00842)
  Lipoic acid biosynthesis, eukaryotes, octanoyl-ACP => dihydrolipoyl-H (M00882)
  Lipoic acid biosynthesis, animals and bacteria, octanoyl-ACP => dihydrolipoyl-H => dihydrolipoyl-E2 (M00883)
  Molybdenum cofactor biosynthesis, GTP => molybdenum cofactor (M00880)
  NAD biosynthesis, tryptophan => quinolinate => NAD (M00912)
